# Chloroalkane and chloroalkene degradation - Thermoanaerobacter sp. X513
KEGG pathway thx00625
Organism: Thermoanaerobacter sp. X513 (Prokaryotes > Bacteria > Clostridia > Thermoanaerobacter)
Genes are placed on KEGG's reference pathway by orthology. The organism may not use every step.
Class: Metabolism > Xenobiotics biodegradation and metabolism

Reactions
trans-3-Chloro-2-propene-1-ol => trans-3-Chloroallyl aldehyde. trans-3-Chloro-2-propene-1-ol + NAD+ <=> trans-3-Chloroallyl aldehyde + NADH + H+ (R05233, EC 1.1.1.1). Catalysed by acetaldehyde dehydrogenase / alcohol dehydrogenase: Thet_2299; alcohol dehydrogenase: Thet_1001.
cis-3-Chloro-2-propene-1-ol => cis-3-Chloroallyl aldehyde. cis-3-Chloro-2-propene-1-ol + NAD+ <=> cis-3-Chloroallyl aldehyde + NADH + H+ (R05234, EC 1.1.1.1). Catalysed by acetaldehyde dehydrogenase / alcohol dehydrogenase: Thet_2299; alcohol dehydrogenase: Thet_1001.
